# Carbon metabolism - Pyrococcus abyssi
KEGG pathway pab01200
Organism: Pyrococcus abyssi (Prokaryotes > Archaea > Methanobacteriota > Pyrococcus)
Genes are placed on KEGG's reference pathway by orthology. The organism may not use every step.
Class: Pathway map

[Glycolysis (Embden-Meyerhof pathway), glucose => pyruvate (module M00001, complete in this genome)]
(1) alpha-D-Glucose => alpha-D-Glucose 6-phosphate. alpha-D-Glucose + ADP <=> alpha-D-Glucose 6-phosphate + AMP (R09085, EC 2.7.1.147). Catalysed by ADP-dependent phosphofructokinase/glucokinase: PAB0967, PAB2013.
(2) alpha-D-Glucose 6-phosphate <=> D-Fructose 6-phosphate (R13199, EC 5.3.1.9). Catalysed by glucose-6-phosphate isomerase, archaeal: PAB1199.
(3) D-Fructose 6-phosphate => D-Fructose 1,6-bisphosphate. ADP + D-Fructose 6-phosphate <=> AMP + D-Fructose 1,6-bisphosphate (R05805, EC 2.7.1.146). Catalysed by ADP-dependent phosphofructokinase/glucokinase: PAB0967, PAB2013.
(4) D-Fructose 1,6-bisphosphate <=> Glycerone phosphate + D-Glyceraldehyde 3-phosphate (R01068, EC 4.1.2.13). Catalysed by fructose 1,6-bisphosphate aldolase/phosphatase: PAB1515; fructose-bisphosphate aldolase, class I: PAB0049.
(5) Glycerone phosphate <=> D-Glyceraldehyde 3-phosphate. D-Glyceraldehyde 3-phosphate <=> Glycerone phosphate (R01015, EC 5.3.1.1). Catalysed by triosephosphate isomerase (TIM): PAB1208.
(6) D-Glyceraldehyde 3-phosphate <=> 3-Phospho-D-glyceroyl phosphate. D-Glyceraldehyde 3-phosphate + Orthophosphate + NAD+ <=> 3-Phospho-D-glyceroyl phosphate + NADH + H+ (R01061, EC 1.2.1.59). Catalysed by glyceraldehyde-3-phosphate dehydrogenase (NAD(P)+) (phosphorylating): gap (PAB0257). Alternatively: D-Glyceraldehyde 3-phosphate + Orthophosphate + NADP+ <=> 3-Phospho-D-glyceroyl phosphate + NADPH + H+ (R01063, EC 1.2.1.59). Catalysed by glyceraldehyde-3-phosphate dehydrogenase (NAD(P)+) (phosphorylating): gap.
(7) 3-Phospho-D-glyceroyl phosphate <=> 3-Phospho-D-glycerate. ATP + 3-Phospho-D-glycerate <=> ADP + 3-Phospho-D-glyceroyl phosphate (R01512, EC 2.7.2.3). Catalysed by phosphoglycerate kinase: PAB1679.
Alternative to steps 6-7: D-Glyceraldehyde 3-phosphate => 3-Phospho-D-glycerate. D-Glyceraldehyde 3-phosphate + H2O + 2 Oxidized ferredoxin <=> 3-Phospho-D-glycerate + 2 H+ + 2 Reduced ferredoxin (R07159, EC 1.2.7.6). Catalysed by glyceraldehyde-3-phosphate dehydrogenase (ferredoxin): PAB1315.
(8) 3-Phospho-D-glycerate <=> 2-Phospho-D-glycerate. 2-Phospho-D-glycerate <=> 3-Phospho-D-glycerate (R01518, EC 5.4.2.12). Catalysed by 2,3-bisphosphoglycerate-independent phosphoglycerate mutase: PAB2318.
(9) 2-Phospho-D-glycerate <=> Phosphoenolpyruvate. 2-Phospho-D-glycerate <=> Phosphoenolpyruvate + H2O (R00658, EC 4.2.1.11). Catalysed by enolase 1/2/3: eno-like (PAB0367), eno (PAB1126).
(10) Phosphoenolpyruvate => Pyruvate. ATP + Pyruvate <=> ADP + Phosphoenolpyruvate (R00200, EC 2.7.1.40). Catalysed by pyruvate kinase: PAB1441.

[Serine biosynthesis, glycerate-3P => serine (module M00020, complete in this genome)]
(1) 3-Phospho-D-glycerate => 3-Phosphonooxypyruvate. 3-Phospho-D-glycerate + NAD+ <=> 3-Phosphonooxypyruvate + NADH + H+ (R01513, EC 1.1.1.95). Catalysed by D-3-phosphoglycerate dehydrogenase / 2-oxoglutarate reductase: serA-like (PAB0514).
(2) 3-Phosphonooxypyruvate => O-Phospho-L-serine. O-Phospho-L-serine + 2-Oxoglutarate <=> 3-Phosphonooxypyruvate + L-Glutamate (R04173, EC 2.6.1.52). Catalysed by phosphoserine transaminase: PAB1801.
(3) O-Phospho-L-serine => L-Serine. O-Phospho-L-serine + H2O <=> L-Serine + Orthophosphate (R00582, EC 3.1.3.3). Catalysed by phosphoserine phosphatase: PAB1207.

[Pentose phosphate pathway, archaea, fructose-6P => ribose-5P (module M00580, complete in this genome)]
(1) D-Fructose 6-phosphate <=> D-arabino-Hex-3-ulose 6-phosphate. D-arabino-Hex-3-ulose 6-phosphate <=> D-Fructose 6-phosphate (R05339, EC 5.3.1.27). Catalysed by 3-hexulose-6-phosphate synthase / 6-phospho-3-hexuloisomerase: PAB1222.
(2) D-arabino-Hex-3-ulose 6-phosphate <=> D-Ribulose 5-phosphate. D-Ribulose 5-phosphate + Formaldehyde <=> D-arabino-Hex-3-ulose 6-phosphate (R05338, EC 4.1.2.43). Catalysed by 3-hexulose-6-phosphate synthase / 6-phospho-3-hexuloisomerase: PAB1222.
(3) D-Ribulose 5-phosphate <=> D-Ribose 5-phosphate. D-Ribose 5-phosphate <=> D-Ribulose 5-phosphate (R01056, EC 5.3.1.6). Catalysed by ribose 5-phosphate isomerase A: rpi (PAB0522).

[Reductive pentose phosphate cycle (Calvin cycle) (module M00165, partly present)]
(1) CO2 + D-Ribulose 1,5-bisphosphate => 3-Phospho-D-glycerate. D-Ribulose 1,5-bisphosphate + CO2 + H2O <=> 2 3-Phospho-D-glycerate (R00024, EC 4.1.1.39). Catalysed by ribulose-bisphosphate carboxylase large chain: PAB1580.
(2) 3-Phospho-D-glycerate <=> 3-Phospho-D-glyceroyl phosphate. Reaction R01512 (PAB1679), as in step 7 of module M00001.
(3) 3-Phospho-D-glyceroyl phosphate <=> D-Glyceraldehyde 3-phosphate. Reaction R01061 (gap), as in step 6 of module M00001. Alternatively: Reaction R01063 (gap), as in step 6 of module M00001.
(4) D-Glyceraldehyde 3-phosphate <=> Glycerone phosphate. Reaction R01015 (PAB1208), as in step 5 of module M00001.
(5) D-Glyceraldehyde 3-phosphate + Glycerone phosphate <=> D-Fructose 1,6-bisphosphate. Reaction R01068 (PAB1515, PAB0049), as in step 4 of module M00001.
(6) D-Fructose 1,6-bisphosphate => D-Fructose 6-phosphate. D-Fructose 1,6-bisphosphate + H2O <=> D-Fructose 6-phosphate + Orthophosphate (R00762, EC 3.1.3.11). Catalysed by fructose 1,6-bisphosphate aldolase/phosphatase: PAB1515.
(7) D-Fructose 6-phosphate + D-Glyceraldehyde 3-phosphate <=> D-Erythrose 4-phosphate + D-Xylulose 5-phosphate (R01067, EC 2.2.1.1). Catalysed by transketolase: tkt1 (PAB0295), tkt2 (PAB0296).
(8) D-Erythrose 4-phosphate + Glycerone phosphate => Sedoheptulose 1,7-bisphosphate. Sedoheptulose 1,7-bisphosphate <=> Glycerone phosphate + D-Erythrose 4-phosphate (R01829, EC 4.1.2.13). Catalysed by fructose-bisphosphate aldolase, class I: PAB0049.
(9) From the product of step 7: D-Erythrose 4-phosphate + D-Fructose 6-phosphate <=> Sedoheptulose 7-phosphate + D-Glyceraldehyde 3-phosphate. Reaction R08575. No gene is listed for this step.
(10) From the product of step 8: Sedoheptulose 1,7-bisphosphate => Sedoheptulose 7-phosphate. Reaction R01845. No gene is listed for this step.
(11) Sedoheptulose 7-phosphate + D-Glyceraldehyde 3-phosphate <=> D-Ribose 5-phosphate + D-Xylulose 5-phosphate (R01641, EC 2.2.1.1). Catalysed by transketolase: tkt1, tkt2.
(12) D-Ribose 5-phosphate <=> D-Ribulose 5-phosphate. Reaction R01056 (rpi), as in step 3 of module M00580.
(13) From the product of step 11: D-Xylulose 5-phosphate <=> D-Ribulose 5-phosphate. Reaction R01529. No gene is listed for this step.
(14) D-Ribulose 5-phosphate => D-Ribulose 1,5-bisphosphate. Reaction R01523. No gene is listed for this step.

[Glycine cleavage system (module M00621, partly present)]
(1) Glycine + Lipoylprotein <=> [Protein]-S8-aminomethyldihydrolipoyllysine + CO2 (R03425, EC 1.4.4.2). Catalysed by glycine cleavage system P protein (glycine dehydrogenase) subunit 1: PAB1171; glycine cleavage system P protein (glycine dehydrogenase) subunit 2: PAB1172.
(2) [Protein]-S8-aminomethyldihydrolipoyllysine + Tetrahydrofolate <=> Dihydrolipoylprotein + 5,10-Methylenetetrahydrofolate + Ammonia (R04125, EC 2.1.2.10). Catalysed by glycine cleavage system T protein (aminomethyltransferase): PAB1638.
(3) Dihydrolipoylprotein => Lipoylprotein. Reaction R03815. No gene is listed for this step.
(4) From the substrate of step 2: Glycine + Tetrahydrofolate => Ammonia + 5,10-Methylenetetrahydrofolate. Glycine + Tetrahydrofolate + NAD+ <=> 5,10-Methylenetetrahydrofolate + Ammonia + CO2 + NADH + H+ (R01221, EC 1.4.1.27). Catalysed by glycine cleavage system P protein (glycine dehydrogenase) subunit 1: PAB1171; glycine cleavage system P protein (glycine dehydrogenase) subunit 2: PAB1172; glycine cleavage system T protein (aminomethyltransferase): PAB1638; glycine cleavage system H protein: gcsH4 (PAB0559).

[Propanoyl-CoA metabolism, propanoyl-CoA => succinyl-CoA (module M00741, partly present)]
(1) Propanoyl-CoA => (S)-Methylmalonyl-CoA. Reaction R01859. No gene is listed for this step.
(2) (S)-Methylmalonyl-CoA => (R)-Methylmalonyl-CoA. (R)-Methylmalonyl-CoA <=> (S)-Methylmalonyl-CoA (R02765, EC 5.1.99.1). Catalysed by methylmalonyl-CoA/ethylmalonyl-CoA epimerase: PAB2438.
(3) (R)-Methylmalonyl-CoA <=> Succinyl-CoA (R00833, EC 5.4.99.2). Catalysed by methylmalonyl-CoA mutase, N-terminal domain: PAB1800; methylmalonyl-CoA mutase, C-terminal domain: PAB2187.

[Further reactions]
Fumarate <=> (S)-Malate. (S)-Malate <=> Fumarate + H2O (R01082, EC 4.2.1.2). Catalysed by fumarate hydratase subunit alpha: PAB2030; fumarate hydratase subunit beta: PAB2031.
Acetoacetyl-CoA <=> Acetyl-CoA. 2 Acetyl-CoA <=> CoA + Acetoacetyl-CoA (R00238, EC 2.3.1.9). Catalysed by acetyl-CoA C-acetyltransferase: acaB (PAB0907).
Acetyl-CoA <=> Pyruvate. 2 Reduced ferredoxin + Acetyl-CoA + CO2 + 2 H+ <=> 2 Oxidized ferredoxin + Pyruvate + CoA (R01196, EC 1.2.7.1, 1.2.7.11). Catalysed by pyruvate ferredoxin oxidoreductase alpha subunit: PAB1475; pyruvate ferredoxin oxidoreductase beta subunit: PAB1476; pyruvate ferredoxin oxidoreductase delta subunit: PAB1474; 2-oxoglutarate/2-oxoacid ferredoxin oxidoreductase subunit alpha: korA-2 (PAB0346), korA-1 (PAB2359); 2-oxoglutarate/2-oxoacid ferredoxin oxidoreductase subunit beta: korB-1 (PAB0344), korB-2 (PAB0347); 2-oxoisovalerate/pyruvate ferredoxin oxidoreductase gamma subunit: PAB1470.
Pyruvate => Phosphoenolpyruvate. ATP + Pyruvate + H2O <=> AMP + Phosphoenolpyruvate + Orthophosphate (R00199, EC 2.7.9.2). Catalysed by pyruvate, water dikinase: ppsA (PAB0057).
Phosphoenolpyruvate => Oxaloacetate. Orthophosphate + Oxaloacetate <=> H2O + Phosphoenolpyruvate + CO2 (R00345, EC 4.1.1.31). Catalysed by phosphoenolpyruvate carboxylase: PAB2342.
(2S)-Ethylmalonyl-CoA <=> (2R)-Ethylmalonyl-CoA (R09979, EC 5.1.99.1). Catalysed by methylmalonyl-CoA/ethylmalonyl-CoA epimerase: PAB2438.
Succinyl-CoA <=> 2-Oxoglutarate. 2 Reduced ferredoxin + Succinyl-CoA + CO2 + 2 H+ <=> 2 Oxidized ferredoxin + 2-Oxoglutarate + CoA (R01197, EC 1.2.7.11, 1.2.7.3). Catalysed by 2-oxoglutarate/2-oxoacid ferredoxin oxidoreductase subunit alpha: korA-2, korA-1; 2-oxoglutarate/2-oxoacid ferredoxin oxidoreductase subunit beta: korB-1, korB-2; 2-oxoglutarate ferredoxin oxidoreductase subunit delta: korD (PAB0341); 2-oxoglutarate ferredoxin oxidoreductase subunit gamma: korG-1 (PAB0345), korG-2 (PAB0348).
D-Ribulose 1,5-bisphosphate => 2-Phosphoglycolate + 3-Phospho-D-glycerate. D-Ribulose 1,5-bisphosphate + Oxygen <=> 3-Phospho-D-glycerate + 2-Phosphoglycolate (R03140, EC 4.1.1.39). Catalysed by ribulose-bisphosphate carboxylase large chain: PAB1580.
Glycine => L-Serine. 5,10-Methylenetetrahydrofolate + Glycine + H2O <=> Tetrahydrofolate + L-Serine (R00945, EC 2.1.2.1). Catalysed by glycine hydroxymethyltransferase: PAB2018.
D-Glycerate => 2-Phospho-D-glycerate. D-Glycerate + ATP <=> 2-Phospho-D-glycerate + ADP (R08572, EC 2.7.1.165). Catalysed by glycerate 2-kinase: PAB1021.
(S)-Malate <=> Pyruvate. (S)-Malate + NAD+ <=> Pyruvate + CO2 + NADH + H+ (R00214, EC 1.1.1.38). Catalysed by malate dehydrogenase (oxaloacetate-decarboxylating): PAB1792.
Coenzyme M 7-mercaptoheptanoylthreonine-phosphate heterodisulfide => Coenzyme B + Coenzyme M. Coenzyme B + Coenzyme M + 2 Reduced ferredoxin + 2 CO2 + 2 H+ <=> Coenzyme M 7-mercaptoheptanoylthreonine-phosphate heterodisulfide + 2 Oxidized ferredoxin + 2 Formate (R11944, EC 1.8.98.6). Catalysed by formate dehydrogenase (coenzyme F420) alpha subunit: PAB1389.
D-Ribose 5-phosphate <=> 5-Phospho-alpha-D-ribose 1-diphosphate. ATP + D-Ribose 5-phosphate <=> AMP + 5-Phospho-alpha-D-ribose 1-diphosphate (R01049, EC 2.7.6.1). Catalysed by ribose-phosphate pyrophosphokinase: prsA (PAB1114).
2-Oxoglutarate <=> L-Glutamate. L-Glutamate + NADP+ + H2O <=> 2-Oxoglutarate + Ammonia + NADPH + H+ (R00248, EC 1.4.1.3). Catalysed by glutamate dehydrogenase (NAD(P)+): gdh (PAB0391).
D-Glyceraldehyde => D-Glycerate. D-Glyceraldehyde + H2O + Oxidized ferredoxin <=> D-Glycerate + H+ + Reduced ferredoxin (R08571, EC 1.2.7.5). Catalysed by aldehyde:ferredoxin oxidoreductase: aor-2 (PAB0647), for (PAB0798), PAB2085, PAB2330.
alpha-D-Glucose 6-phosphate <=> beta-D-Fructose 6-phosphate (R02740, EC 5.3.1.9). Catalysed by glucose-6-phosphate isomerase, archaeal: PAB1199.
Ammonia => Carbamoyl phosphate. ATP + Ammonia + HCO3- <=> ADP + Carbamoyl phosphate + H2O (R00150, EC 2.7.2.2). Catalysed by carbamate kinase: cpa (PAB0593).
Formate => CO2. Formate + NAD+ <=> H+ + CO2 + NADH (R00519, EC 1.17.1.9). Catalysed by formate dehydrogenase major subunit: fdhA-like (PAB2442); formate dehydrogenase iron-sulfur subunit: PAB1390.
Formate => CO2. Formate + Coenzyme F420 <=> CO2 + Reduced coenzyme F420 (R10797, EC 1.17.98.3). Catalysed by formate dehydrogenase (coenzyme F420) alpha subunit: PAB1389.

[Modules complete in this genome]
Serine biosynthesis, glycerate-3P => serine (M00020)
Glycolysis, core module involving three-carbon compounds (M00002)
PRPP biosynthesis, ribose-5P => PRPP (M00005)
Glycolysis (Embden-Meyerhof pathway), glucose => pyruvate (M00001)
Pentose phosphate pathway, archaea, fructose-6P => ribose-5P (M00580)
Pyruvate oxidation, pyruvate => acetyl-CoA (M00307)
